EMBL GEMs Dyadobacter fermentans DSM 18053: Histidine metabolism
Organism: Dyadobacter fermentans DSM 18053
13 reactions and 11 genes.
The model file names no subsystems; reactions are grouped by the subsystem or pathway that their identifiers have in BiGG, VMH, KEGG or MetaCyc, so a group may be only a fragment of its pathway.

reaction | equation | compartment | EC | gene rule | PMID
PRPPS: Phosphoribosylpyrophosphate synthetase | ATP + Alpha-D-Ribose 5-phosphate <=> AMP + H+ + 5-Phospho-alpha-D-ribose 1-diphosphate | cytosol | 2.7.6.1 | WP_012780038.1 | -
ATPPRT: ATP phosphoribosyltransferase | ATP + 5-Phospho-alpha-D-ribose 1-diphosphate => Diphosphate + 1-(5-Phosphoribosyl)-ATP | cytosol | 2.4.2.17 | WP_015810645.1 | -
PRATPP: Phosphoribosyl-ATP pyrophosphatase | H2O + 1-(5-Phosphoribosyl)-ATP => H+ + Diphosphate + 1-(5-Phosphoribosyl)-AMP | cytosol | 3.6.1.31 | WP_015810644.1 or WP_015813685.1 | -
PRAMPC: Phosphoribosyl-AMP cyclohydrolase | H2O + 1-(5-Phosphoribosyl)-AMP => 1-(5-Phosphoribosyl)-5-[(5-phosphoribosylamino)methylideneamino]imidazole-4-carboxamide | cytosol | 3.5.4.19 | WP_015810644.1 or WP_015813685.1 | -
PRMICI: 1-(5-phosphoribosyl)-5-[(5-phosphoribosylamino)methylideneamino)imidazole-4-carboxamide isomerase | 1-(5-Phosphoribosyl)-5-[(5-phosphoribosylamino)methylideneamino]imidazole-4-carboxamide <=> 5-[(5-phospho-1-deoxyribulos-1-ylamino)methylideneamino]-1-(5-phosphoribosyl)imidazole-4-carboxamide | cytosol | 5.3.1.16 | WP_015813683.1 | -
IG3PS: Imidazole-glycerol-3-phosphate synthase | L-Glutamine + 5-[(5-phospho-1-deoxyribulos-1-ylamino)methylideneamino]-1-(5-phosphoribosyl)imidazole-4-carboxamide => 5-Amino-1-(5-Phospho-D-ribosyl)imidazole-4-carboxamide + D-erythro-1-(Imidazol-4-yl)glycerol 3-phosphate + L-Glutamate + H+ | cytosol | 4.1.3.- | WP_015813684.1 | -
IGPDH: Imidazoleglycerol-phosphate dehydratase | D-erythro-1-(Imidazol-4-yl)glycerol 3-phosphate => H2O + 3-(Imidazol-4-yl)-2-oxopropyl phosphate | cytosol | 4.2.1.19 | WP_015812391.1 | -
HSTPT: Histidinol-phosphate transaminase | L-Glutamate + 3-(Imidazol-4-yl)-2-oxopropyl phosphate => 2-Oxoglutarate + L-Histidinol phosphate | cytosol | 2.6.1.9 | WP_015810641.1 | -
HISTP: Histidinol-phosphatase | H2O + L-Histidinol phosphate => L-Histidinol + Phosphate | cytosol | 3.1.3.15 | WP_015812391.1 or WP_015814438.1 | -
HISTD: Histidinol dehydrogenase | H2O + L-Histidinol + 2 NAD+ => 3 H+ + L-Histidine + 2 NADH | cytosol | 1.1.1.23 | WP_015810644.1 | -
HISDr: Histidase r | L-Histidine => Ammonium + Urocanate | cytosol | 4.3.1.3 | WP_015811474.1 | -
URCN: Urocanase | H2O + Urocanate => 4-Imidazolone-5-propanoate | cytosol | 4.2.1.49 | - | -
IZPN: Imidazolonepropionase | H2O + 4-Imidazolone-5-propanoate => H+ + N-Formimidoyl-L-glutamate | cytosol | 3.5.2.7 | WP_012779877.1 | -